# Ether lipid metabolism - Streptomyces sp. S8
KEGG pathway strx00565
Organism: Streptomyces sp. S8 (Prokaryotes > Bacteria > Actinomycetota > Streptomyces)
Projected from a reference pathway through KEGG orthologs, so not all of it need apply to this organism.
Only part of this genome's gene assignments is listed here.
Class: Metabolism > Lipid metabolism

Reactions
* O-1-Alk-1-enyl-2-acyl-sn-glycero-3-phosphoethanolamine => 1-Alkenyl-2-acylglycerol. O-1-Alk-1-enyl-2-acyl-sn-glycero-3-phosphoethanolamine + H2O <=> 1-Alkenyl-2-acylglycerol + Ethanolamine phosphate (R07381, EC 3.1.4.3). Catalysed by phospholipase C: A6E92_07885.
